Listeria_monocytogenes_SLCC_2540 (opencobra/cobratoolbox): Glutathione metabolism
Organism: Listeria monocytogenes
4 reactions and 5 genes.

reaction | equation | compartment | EC | gene rule | PMID
alanyl aminopeptidase (cys-gly) | Water + L-cysteinylglycine => Glycine + L-cysteine | cytosol | 3.4.11.1, 3.4.11.2, 3.4.11.23 | 879089.6.peg.1405 or 879089.6.peg.1792 | -
Gamma-glutamylcysteine synthetase | ATP + L-glutamate(1-) + L-cysteine => proton + hydrogenphosphate + ADP + gamma-L-Glutamyl-L-cysteine | cytosol | 6.3.2.2 | 879089.6.peg.2825 | -
glutathione synthetase | ATP + Glycine + gamma-L-Glutamyl-L-cysteine => proton + hydrogenphosphate + ADP + Reduced glutathione | cytosol | 6.3.2.3 | 879089.6.peg.2825 | -
glutathione disulfide reductase | Nicotinamide adenine dinucleotide phosphate + 2 Reduced glutathione <=> proton + Nicotinamide adenine dinucleotide phosphate - reduced + Oxidized glutathione | cytosol | - | 879089.6.peg.907 or 879089.6.peg.1513 | -